stellatic acid biosynthesis in an organism that the file does not name
Subsystem of halo_metacyc_kegg (Halo-GEM), a genome-scale metabolic model of an organism that the file does not name. It holds 3 reactions and 1 gene.

reaction | equation | compartment | EC | gene rule | PMID
dimethylallyltransferase;geranyl pyrophosphate synthase;geranyl diphosphate synthase;geranylpyrophosphate synthase;dimethylallyltranstransferase | prenyl diphosphate + isopentenyl diphosphate -> geranyl diphosphate + diphosphate | system | 2.5.1.1 | TD01GL003631 | -
farnesyl diphosphate synthase;omega,E,E-farnesyl diphosphate synthase;farnesyl pyrophosphate synthase | isopentenyl diphosphate + geranyl diphosphate -> (2E,6E)-farnesyl diphosphate + diphosphate | system | 2.5.1.10 | TD01GL003631 | -
omega,E,E,E-geranyl-geranyl diphosphate synthase;farnesyltranstransferase;geranylgeranyl pyrophosphate synthase;geranylgeranyl diohosphate synthase;geranylgeranyl diphosphate synthase;fusicoccadiene synthase | isopentenyl diphosphate + (2E,6E)-farnesyl diphosphate -> geranylgeranyl diphosphate + diphosphate | system | 2.5.1.29 | TD01GL003631 | -